One subsystem of Proteus mirabilis ATCC 35198 (AlGepe/BioDataAnalysis), a genome-scale metabolic model of Proteus penneri ATCC 35198: 7 reactions and 13 genes.

- D-ribulose 5-phosphate(2-) <=> D-Arabinose 5-phosphate in the cytosol. arabinose-5-phosphate isomerase (EC 5.3.1.13), encoded by g.1703.peg.1837 or g.1703.peg.4086.
- ATP + 2-Dehydro-3-deoxy-D-gluconate <=> H+ + ADP + 2-Dehydro-3-deoxy-D-gluconate 6-phosphate in the cytosol. 2-dehydro-3-deoxygluconate kinase (EC 2.7.1.45), encoded by g.1703.peg.4153 or g.1703.peg.4641.
- D-ribose <=> D-ribulose in the cytosol. D ribose aldose ketose isomerase, encoded by g.1703.peg.3625.
- D-ribulose 5-phosphate(2-) + ATP <=> H+ + ADP + D-Ribulose 1,5-bisphosphate in the cytosol. ATP:D-ribulose-5-phosphate 1-phosphotransferase (EC 2.7.1.19), encoded by g.1703.peg.2220 or g.1703.peg.2123.
- L-Ribulose 5-phosphate <=> L-Xylulose 5-phosphate in the cytosol. L-ribulose-5-phosphate 3-epimerase (EC 5.1.3.22, 5.-.-.-), encoded by g.1703.peg.4532 or g.1703.peg.4441.
- 2 NAD+ + H2O + UDPglucose <=> 3 H+ + 2 NADH + UDP-D-glucuronate in the cytosol. UDPglucoseNAD+ oxidoreductase (EC 1.1.1.22), encoded by g.1703.peg.510.
- aldehydo-D-xylose <=> D-xylulose in the cytosol. xylose isomerase (EC 5.3.1.5), encoded by g.1703.peg.3278 or g.1703.peg.2540 or g.1703.peg.2892.

Genes: g.1703.peg.1837, g.1703.peg.4086, g.1703.peg.4153, g.1703.peg.4641, g.1703.peg.3625, g.1703.peg.2220, g.1703.peg.2123, g.1703.peg.4532, g.1703.peg.4441, g.1703.peg.510, g.1703.peg.3278, g.1703.peg.2540, g.1703.peg.2892

Subsystem: Pentose and glucuronate interconversions